One subsystem of AGORA2 Vibrio parahaemolyticus SNUVpS 1, a genome-scale metabolic model of Vibrio parahaemolyticus SNUVpS 1, version 2.01: 3 reactions and 2 genes.

1. N-Methyl-2-oxoglutaramate methylamidohydrolase
   H2O + N-Methyl-2-oxoglutaramate ⇌ 2-Oxoglutarate + methylammonium  (cytosol)
   Genes: WP_017447976.1

2. NADH:trimethylamine-N-oxide oxidoreductase, irreversible
   FAD + H2O + trimethylamine → FADH2 + H+ + Trimethylamine N-oxide  (cytosol)
   Genes: WP_005462326.1

3. NADH:trimethylamine-N-oxide oxidorductase, irreversible
   2 H+ + NADH + Trimethylamine N-oxide → H2O + NAD+ + trimethylamine  (cytosol)
   Genes: WP_005462326.1

Subsystem: Primary amine metabolism